Tyrosine, Tryptophan, and Phenylalanine Metabolism in an organism or community that the file does not name
Subsystem of SRR9221899.asm1 (Gibbons-Lab/2021_microbiome_course_data), a genome-scale metabolic model of an organism or community that the file does not name. It holds 18 reactions and 13 genes.
The model file names no subsystems; reactions are grouped by the subsystem or pathway that their identifiers have in BiGG, VMH, KEGG or MetaCyc, so a group may be only a fragment of its pathway.

1. 3-deoxy-D-arabino-heptulosonate 7-phosphate synthetase (DDPA), EC 2.5.1.54
   D-Erythrose 4-phosphate + H2O + Phosphoenolpyruvate => 2-Dehydro-3-deoxy-D-arabino-heptonate 7-phosphate + Phosphate  (cytosol)
   Genes: k79_76_44

2. 3-dehydroquinate synthase (DHQS), EC 4.2.3.4
   2-Dehydro-3-deoxy-D-arabino-heptonate 7-phosphate => 3-Dehydroquinate + Phosphate  (cytosol)
   Genes: k79_76_95 or k79_80_98

3. 3-dehydroquinate dehydratase, irreversible (DHQTi), EC 4.2.1.10
   3-Dehydroquinate => 3-Dehydroshikimate + H2O  (cytosol)
   Genes: k79_113_54 or k79_33_7 or k79_76_95

4. Shikimate dehydrogenase (SHK3Dr), EC 1.1.1.25, 1.1.1.282
   3-Dehydroshikimate + H+ + NADPH <=> NADP+ + Shikimate  (cytosol)
   Genes: k79_76_95 or k79_91_11

5. Shikimate kinase (SHKK), EC 2.7.1.71
   ATP + Shikimate => ADP + H+ + Shikimate 5-phosphate  (cytosol)
   Genes: k79_76_95 or k79_80_98

6. 3-phosphoshikimate 1-carboxyvinyltransferase (PSCVT), EC 2.5.1.19
   Phosphoenolpyruvate + Shikimate 5-phosphate <=> 5-O-(1-Carboxyvinyl)-3-phosphoshikimate + Phosphate  (cytosol)
   Genes: k79_76_94 or k79_76_95

7. Chorismate synthase (CHORS), EC 4.2.3.5
   5-O-(1-Carboxyvinyl)-3-phosphoshikimate => Chorismate + Phosphate  (cytosol)
   Genes: k79_76_96

8. Chorismate mutase (CHORM), EC 5.4.99.5
   Chorismate => Prephenate  (cytosol)
   Genes: k79_76_44

9. Prephenate dehydrogenase (PPND), EC 1.3.1.12
   NAD+ + Prephenate => 3-(4-Hydroxyphenyl)pyruvate + CO2 + NADH  (cytosol)
   Genes: k79_76_94

10. Tyrosine transaminase (TYRTA), EC 2.6.1.1, 2.6.1.5, 2.6.1.57, 2.6.1.9
   2-Oxoglutarate + L-Tyrosine <=> 3-(4-Hydroxyphenyl)pyruvate + L-Glutamate  (cytosol)
   Genes: k79_18_23 or k79_35_60 or k79_65_20 or k79_69_50

11. Tyrosine transaminase  irreversible (TYRTAi), EC 2.6.1.1, 2.6.1.5, 2.6.1.57, 2.6.1.9
   3-(4-Hydroxyphenyl)pyruvate + L-Glutamate => 2-Oxoglutarate + L-Tyrosine  (cytosol)
   Genes: k79_69_50 or k79_96_51

12. Phenylalanine transaminase (PHETA1), EC 2.6.1.1, 2.6.1.5, 2.6.1.57, 2.6.1.9
   2-Oxoglutarate + L-Phenylalanine <=> L-Glutamate + Phenylpyruvate  (cytosol)
   Genes: k79_18_23 or k79_35_60 or k79_65_20 or k79_69_50 or k79_96_51

13. Prephenate dehydratase (PPNDH), EC 4.2.1.51, 4.2.1.91
   H+ + Prephenate => CO2 + H2O + Phenylpyruvate  (cytosol)
   Genes: k79_76_44

14. Anthranilate synthase (ANS), EC 4.1.3.27
   Chorismate + L-Glutamine => Anthranilate + L-Glutamate + H+ + Pyruvate  (cytosol)

15. Anthranilate phosphoribosyltransferase (ANPRT), EC 2.4.2.18
   Anthranilate + 5-Phospho-alpha-D-ribose 1-diphosphate => Diphosphate + N-(5-Phospho-D-ribosyl)anthranilate  (cytosol)

16. Phosphoribosylanthranilate isomerase (irreversible) (PRAIi), EC 5.3.1.24
   N-(5-Phospho-D-ribosyl)anthranilate => 1-(2-Carboxyphenylamino)-1-deoxy-D-ribulose 5-phosphate  (cytosol)

17. Indole-3-glycerol-phosphate synthase (IGPS), EC 4.1.1.48
   1-(2-Carboxyphenylamino)-1-deoxy-D-ribulose 5-phosphate + H+ => C'-(3-Indolyl)-glycerol 3-phosphate + CO2 + H2O  (cytosol)

18. Tryptophan synthase (indoleglycerol phosphate) (TRPS1), EC 4.2.1.20
   C'-(3-Indolyl)-glycerol 3-phosphate + L-Serine => Glyceraldehyde 3-phosphate + H2O + L-Tryptophan  (cytosol)

Genes: k79_76_44, k79_76_96, k79_76_95, k79_80_98, k79_113_54, k79_33_7, k79_18_23, k79_35_60, k79_65_20, k79_69_50, k79_96_51, k79_76_94, k79_91_11